AGORA 1.03 Oxalobacter formigenes OXCC13: Inositol phosphate metabolism
Organism: Oxalobacter formigenes OXCC13
3 reactions and 1 gene.

1. Myo-Inositol 1-Phosphatase (MI1PP), EC 3.1.3.25
   Water + 1D-myo-inositol 1-phosphate(2-) → myo-inositol + hydrogenphosphate  (cytosol)
   Genes: 556269.4.peg.144

2. Myo-Inositol 3-Phosphatase (MI3PP), EC 3.1.3.25
   Water + 1D-myo-inositol 3-phosphate(2-) → myo-inositol + hydrogenphosphate  (cytosol)
   Genes: 556269.4.peg.144

3. Myo-Inositol 4-Phosphatase (MI4PP), EC 3.1.3.25
   Water + 1D-myo-inositol 4-phosphate(2-) → myo-inositol + hydrogenphosphate  (cytosol)
   Genes: 556269.4.peg.144